iCG875 (xueliang20/MPECMM), a genome-scale metabolic model of Corynebacterium glutamicum ATCC 13032: subsystems with one or two reactions
The model file names no subsystems; reactions are grouped by the subsystem or pathway that their identifiers have in BiGG, VMH, KEGG or MetaCyc, so a group may be only a fragment of its pathway.

Alternate Carbon and Nitrogen source, Amines and Polyamines Metabolism
1. betaine-aldehyde dehydrogenase (BETALDHy), EC 1.2.1.8
   Betaine aldehyde + NADP+ + H2O -> NADPH + Glycine betaine + 2 H+  (cytosol)
   Genes: Cgl0546
2. Creatinine deaminase (CRTNIH)
   Creatinine + H2O -> N-methylhydantoin + Ammonium  (cytosol)
   Genes: Cgl0076

Butanoate metabolism
1. HCO3 equilibration reaction (HCO3E), EC 4.2.1.1
   H2O + CO2 <-> H+ + Bicarbonate  (cytosol)
   Genes: Cgl2670
2. diacetyl reductase (S)-acetoin forming (SAOR)
   diact + NADH + H+ -> actn_S + NAD+  (cytosol)
   Genes: Cgl2674

Sulfur metabolism
1. sulfite reductase (NADPH2) (SULRi)
   5 H+ + 3 NADPH + Sulfite -> 3 H2O + 3 NADP+ + Hydrogen sulfide  (cytosol)
   Genes: Cgl2817 and Cgl2818
2. Aminoacetaldehyde oxidation (ALDD31)
   aacald + NAD+ + H2O <-> Glycine + NADH + H+  (cytosol)

Propanoate metabolism
1. (S)-Methylmalonate semialdehyde:NAD+ oxidoreductase (CoA-propanoylating) (MMTSAO), EC 1.2.1.27
   mmtsa + CoA + NAD+ -> Propanoyl-CoA + CO2 + NADH  (cytosol)
   Genes: Cgl0160
2. Propanoyl-CoA:carbon-dioxide ligase (ADP-forming) (PPCOAC), EC 6.4.1.3
   Propanoyl-CoA + ATP + Bicarbonate -> ADP + H+ + (S)-Methylmalonyl-CoA + Phosphate  (cytosol)
   Genes: Cgl0700 or Cgl0707

ROS Detoxification
1. catalase (CAT), EC 1.11.1.21, 1.11.1.6
   2 Hydrogen peroxide -> 2 H2O + O2  (cytosol)
   Genes: Cgl0255 Closed in the default model.
2. superoxide dismutase (SPODM), EC 1.15.1.1
   2 Superoxide anion + 2 H+ -> O2 + Hydrogen peroxide  (cytosol)
   Genes: Cgl2927 Closed in the default model.

Fatty acid biosynthesis
1. Biotin carboxylase (BTNC), EC 6.3.4.14, 6.4.1.1
   H2O + ATP + CO2 + Holo-[carboxylase] -> H+ + Phosphate + ADP + carboxybiotin-carboxyl-carrier protein  (cytosol)

Lipopolysaccharide Biosynthesis / Recycling
1. UDP-3-O-(3-hydroxymyristoyl)glucosamine acyltransferase (U23GAAT), EC 2.3.1.191
   (R)-3-Hydroxytetradecanoyl-[acyl-carrier protein] + UDP-3-O-(3-hydroxytetradecanoyl)-D-glucosamine -> acyl carrier protein + H+ + UDP-2,3-bis(3-hydroxytetradecanoyl)glucosamine  (cytosol)
   Genes: Cgl1392 or Cgl2254 or Cgl2755 or Cgl2858 or Cgl2892
2. UDP-N-acetylglucosamine acyltransferase (UAGAAT), EC 2.3.1.129
   (R)-3-Hydroxytetradecanoyl-[acyl-carrier protein] + UDP-N-acetyl-D-glucosamine <-> acyl carrier protein + UDP-3-O-(3-hydroxytetradecanoyl)-N-acetylglucosamine  (cytosol)
   Genes: Cgl1392 or Cgl2254 or Cgl2755 or Cgl2858 or Cgl2892

Biomass and maintenance functions
1. nucleoside-triphosphatase (ATP) (NTP1), EC 3.6.1.5, 3.6.3.34, 3.6.3.20, 3.6.3.53, 3.6.3.8, 3.6.3.32, 3.6.4.12, 3.6.3.48, 3.6.3.40, 3.6.3.9, 3.6.3.23, 3.6.3.22, 3.6.3.54, 3.6.3.1, 3.6.1.8, 3.6.3.29, 3.6.3.17, 3.6.3.50, 3.6.3.39, 3.6.3.19, 3.6.3.4, 3.6.3.35, 3.6.3.16, 3.6.4.4, 3.6.3.37, 3.6.4.8, 3.6.3.31, 3.6.3.6, 3.6.4.5, 3.6.3.52, 3.6.3.2, 3.6.3.14, 3.6.3.51, 3.6.3.25, 3.6.3.38, 3.6.3.33, 3.6.3.43, 3.6.4.10, 3.6.4.13, 3.6.3.3, 3.6.3.10, 3.6.3.24, 3.6.3.44, 3.6.3.15, 3.6.3.5, 3.6.1.3, 3.6.1.15, 3.6.4.2, 3.6.4.3, 3.6.3.42, 3.6.3.11, 3.6.3.28, 3.6.3.30, 3.6.4.1, 3.6.4.11, 3.6.3.47, 3.6.4.6, 3.6.3.36, 3.6.3.21, 3.6.3.12, 3.6.3.18, 3.6.3.26, 3.6.3.27, 3.6.3.7, 3.6.4.9, 3.6.4.7, 3.6.3.46, 3.6.3.41, 3.6.3.49
   ATP + H2O -> Phosphate + ADP + H+  (cytosol)

Respiration
1. polyphosphate kinase (PPKr)
   ATP + Phosphate <-> ADP + Diphosphate  (cytosol)

Energy Production and Conversion
1. Isocitrate:NADP+ oxidoreductase (decarboxylating) (ICITRED)
   Isocitrate + NADP+ <-> H+ + NADPH + osuc  (cytosol)
   Genes: Cgl0664
2. Oxalosuccinate carboxy-lyase (2-oxoglutarate-forming) (OSUCCL)
   H+ + osuc <-> 2-Oxoglutarate + CO2  (cytosol)
   Genes: Cgl0664

Gluconeogenesis
1. Pyruvate dehydrogenase (dihydrolipoamide) reversible (PDHbr), EC 2.3.1.12, 2.3.1.168
   CoA + adhlam <-> dhlam + Acetyl-CoA  (cytosol)
   Genes: Cgl2207

TCA cycle
1. Pyruvate dehydrogenase (dihydrolipoamide dehydrogenase) reversible (PDHcr), EC 1.8.1, 1.8.1.4
   dhlam + NAD+ <-> H+ + lpam + NADH  (cytosol)
   Genes: Cgl0366
2. FRD5, EC 1.3.99.1
   mql6 + Fumarate -> mqn6 + Succinate  (cytosol)

Aminosugars metabolism
1. Phosphoacetylglucosamine mutase (ACGAMPM), EC 5.4.2.3
   N-Acetyl-D-glucosamine 6-phosphate <-> N-Acetyl-D-glucosamine 1-phosphate  (cytosol)

Lipids
1. Acyl-CoA dehydrogenase (hexadecanoyl-CoA) (ACOAD7)
   H+ + Trans-Hexadec-2-enoyl-CoA + NADH -> NAD+ + Palmitoyl-CoA (n-C16:0CoA)  (cytosol)
   Genes: Cgl0288
2. B-ketoacyl synthetase (n-C14:0) (KAS2), EC 2.3.1.41
   Acetyl-CoA + 17 H+ + 6 Malonyl-CoA + 12 NADPH -> 6 CO2 + 7 CoA + 5 H2O + 12 NADP+ + tetradecanoate (n-C14:0)  (cytosol)

Pyruvate Met
1. Acylphosphatase (2) (ACYP_2), EC 3.6.1.7
   Acetyl phosphate + H2O -> Acetate + Phosphate + H+  (cytosol)
   Genes: Cgl2066

Vitamin B12 metabolism
1. Adenosyl cobinamide kinase GTP (ADOCBIK2)
   Adenosyl cobinamide + GTP -> Adenosyl cobinamide phosphate + GDP + H+  (cytosol)
   Genes: Cgl2199

Coenzymes and prosthetic groups
1. 4 amino 5 hydroxymethyl 2 methylpyrimidine synthetase (AHMMPS_1)
   5-amino-1-(5-phospho-D-ribosyl)imidazole + H2O -> 4ahmmp + Glycolaldehyde + 0.5 O2 + Phosphate  (cytosol)

IMP Biosynthesis
1. Phosphoribosylaminoimidazole carboxylase (AIRCr), EC 4.1.1.21
   5-amino-1-(5-phospho-D-ribosyl)imidazole + CO2 <-> 5-amino-1-(5-phospho-D-ribosyl)imidazole-4-carboxylate + H+  (cytosol)

Glycerolipid metabolism
1. Alcohol dehydrogenase  glycerol  NADP (ALCD19y), EC 1.1.1.2, 1.1.1.21, 1.1.1.372
   D-Glyceraldehyde + H+ + NADPH -> Glycerol + NADP+  (cytosol)
   Genes: Cgl0331
2. D-Glyceraldehyde dehydrogenase (GLYALDDr), EC 1.2.1.3
   H2O + NAD+ + D-Glyceraldehyde <-> 2 H+ + NADH + (R)-Glycerate  (cytosol)
   Genes: Cgl0546 or Cgl2668

1 2 Propanediol Catabolism
1. Alcohol dehydrogenase Propanal (ALCD3ir), EC 1.1.1.1, 1.1.1.2, 1.1.1.202
   H+ + ppal + NADH <-> ppoh + NAD+  (cytosol)

Redox Metabolism
1. Aldehyde dehydrogenase  formaldehyde  NAD (ALDD1), EC 1.2.1.46
   Formaldehyde + H2O + NAD+ <-> Formate + 2 H+ + NADH  (cytosol)
2. Formyl coa hydrolase (FCOAH2), EC 3.1.2.10
   forcoa + H2O -> CoA + Formate + H+  (cytosol)

Ascorbate and aldarate metabolism
1. Aldehyde dehydrogenase  D Glucuronolactone  NADH (ALDD32), EC 1.2.1.3
   glcurn + NAD+ + H2O <-> D-Glucarate + NADH + H+  (cytosol)
   Genes: Cgl0546 or Cgl2668

Lysine degradation
1. aldehyde dehydrogenase (acetaldehyde, NAD) (ALDH_1)
   mmtsa + NAD+ + H2O -> mmal + NADH + H+  (cytosol)
   Genes: Cgl0546 or Cgl2668

Phenylalanine, tyrosine and tryptophan biosynthesis
1. L-Arogenate hydro-lyase (AROH), EC 4.2.1.51, 4.2.1.91
   Largn -> CO2 + H2O + L-Phenylalanine  (cytosol)
   Genes: Cgl2899

Starch and sucrose metabolism
1. Beta-glucosidase (BGLA), EC 3.2.1.21, 3.2.1.74
   cellb + H2O -> 2 D-Glucose  (cytosol)
   Genes: Cgl0317

Aromatic Compounds Degradation, Toluene Pathway
1. Catechol 2 3 dioxygenase (CAT23DOX), EC 1.13.11.2
   O2 + catechol <-> 2hmcnsad  (cytosol)
   Genes: Cgl2088

Other Amino Acid Metabolism
1. Choline dehydrogenase (CHOLD), EC 1.1.1.1
   chol + NAD+ -> Betaine aldehyde + H+ + NADH  (cytosol)
2. NH4OH dissociation (NH4OHDs)
   H+ + nh4oh <-> H2O + Ammonium  (cytosol)

Cysteine and methionine metabolism
1. cysteine synthase (CYST_II)
   Hydrogen sulfide + O-Phospho-L-serine -> L-Cysteine + Phosphate  (cytosol)
   Genes: Cgl2562

Pyrimidine metabolism
1. DCTP deaminase (DCTPD2), EC 3.5.4.13
   CTP + H2O + H+ -> Ammonium + UTP  (cytosol)

Secondary transporters
1. 2-dehydro-3-deoxy_D-gluconate transport via proton symport, reversible (DDGLCNt2r)
   2ddglcn [extracellular space] + H+ [extracellular space] <-> 2ddglcn [cytosol] + H+ [cytosol]

UTP/CTP de novo Synthesis
1. dihydroorotic acid (DHORD3), EC 1.3.3.1
   mqn6 + (S)-Dihydroorotate -> mql6 + Orotate  (cytosol)
   Genes: Cgl1518

4 hydroxyphenylacetate catabolism
1. 4 hydroxyphenylacetate 3 monooxygenase nadh (HPA3MO), EC 1.14.14.9
   4hphac + H+ + NADH + O2 -> 34dhpha + H2O + NAD+  (cytosol)
2. 3 4 dihydroxyphenylacetate 2 3 dioxygenase (DHPDO), EC 1.13.11.15
   34dhpha + O2 -> 5cmhmsa + H+  (cytosol)

Riboflavin metabolism
1. GTP cyclohydrolase II (GTPCII)
   GTP + 3 H2O -> 25dhpp + Formate + 2 H+ + Diphosphate  (cytosol)
   Genes: Cgl1595
2. Diaminohydroxyphosphoribosylaminopyrimidine deaminase (DHPPDA)
   25dhpp + H+ + H2O -> 5-Amino-6-(5-phosphoribosylamino)uracil + Ammonium  (cytosol)
   Genes: Cgl1597

Amino acid metabolism: Cysteine and Methionine metabolism
1. DNA (cytosine-5-)-methyltransferase (DNAMTn2r), EC 2.1.1.37
   DNA + S-Adenosyl-L-methionine -> S-Adenosyl-L-homocysteine + dna5mtc + H+  (cytosol)
   Genes: Cgl1776

Alternate Carbon, Ascorbate and Aldarate Metabolism
1. Ketoglutarate semialdehyde dehydrogenase (DOPDH)
   25dop + H2O + NADP+ -> 2-Oxoglutarate + 2 H+ + NADPH  (cytosol)
   Genes: Cgl0452

Amino acid metabolism: Valine, Leucine and Isoleucine biosynthesis
1. D-erythro-3-methylmalate: NAD oxidoreductase (ERTHMMOR)
   NAD+ + r3mmal -> 2-Oxobutanoate + CO2 + NADH + 2 H+  (cytosol)
   Genes: Cgl1286

Energy Metabolism
1. Menaquinone:FAD oxidoreductase (FADMQOR)
   FADH2 + Menaquinone 8 -> FAD + Menaquinol 8  (cytosol)

Fructose and mannose metabolism
1. D Fructose 1 phosphate D glyceraldehyde 3 phosphate lyase (FBA2), EC 4.1.2.13
   D-Fructose 1-phosphate <-> Dihydroxyacetone phosphate + D-Glyceraldehyde  (cytosol)
   Genes: Cgl2770
2. Mannose 1 phosphate guanylyltransferase (MAN1PT), EC 2.7.7.13
   GTP + H+ + D-Mannose 1-phosphate -> GDP-D-mannose + Diphosphate  (cytosol)

Methane metabolism
1. Formate dehydrogenase (FDH), EC 1.2.1.2
   Formate + NAD+ -> CO2 + NADH  (cytosol)

Cholesterol metabolism
1. Farnesyltranstransferase (FRTT), EC 2.5.1.29
   Farnesyl diphosphate + Isopentenyl diphosphate <-> ggdp + Diphosphate  (cytosol)
   Genes: Cgl0626 or Cgl2172

Tyrosine metabolism
1. Fumarylpyruvate hydrolase (FUMAH), EC 3.7.1.20, 3.7.1.5
   fumpyr + H2O -> Fumarate + H+ + Pyruvate  (cytosol)
   Genes: Cgl3022

Glyoxylate and dicarboxylate metabolism
1. Glyoxylate oxidase (GLXO1)
   Glyoxylate + H2O + NAD+ -> 2 H+ + NADH + oxa  (cytosol)

Cofactor biosynthesis: Thiamine (B1)
1. Glycine oxidase (ThiO) (GLYCOX1)
   Glycine + O2 <-> Hydrogen peroxide + imgly  (cytosol)
   Genes: Cgl2039

Glutathione metabolism
1. Glutathione peridoxase (GTHPi), EC 1.11.1.9
   2 Reduced glutathione + Hydrogen peroxide -> Oxidized glutathione + 2 H2O  (cytosol)
2. 5-Oxoproline amidohydrolase (ATP-hydrolysing) (ir) (OPAH), EC 3.5.2.9
   5oxpro + ATP + H2O -> ADP + Phosphate + L-Glutamate + H+  (cytosol)
   Genes: Cgl1004

Alanine, aspartate and glutamate metabolism
1. 2-hydroxy-3-oxoadipate synthase (HOAS)
   2-Oxoglutarate + Glyoxylate + H+ <-> CO2 + hoa  (cytosol)
   Genes: Cgl1129

Cell wall
1. Hexosaminidase (HXAD), EC 3.2.1.52
   chitob + H2O -> 2 N-Acetyl-D-glucosamine  (cytosol)
   Genes: Cgl2852

Fatty acid elongation
1. B-ketoacyl synthetase (palmitate, n-C16:0) (KAS8), EC 2.3.1.41, 2.3.1.85
   Acetyl-CoA + 20 H+ + 7 Malonyl-CoA + 14 NADPH -> 7 CO2 + 8 CoA + 6 H2O + Hexadecanoate (n-C16:0) + 14 NADP+  (cytosol)

Respiratory chain
1. D-lactate dehydrogenase (LDH_D1)
   mqn6 + D-Lactate <-> Pyruvate + mql6  (cytosol)
   Genes: Cgl0901

Terpenoid Biosynthesis
1. 2-C-methyl-D-erythritol 2,4 cyclodiphosphate dehydratase (ferredoxin utilizing) (MECDPDHf)
   2-C-methyl-D-erythritol 2,4-cyclodiphosphate + 2 Reduced ferredoxin + H+ -> 2 Oxidized ferredoxin + 1-hydroxy-2-methyl-2-(E)-butenyl 4-diphosphate + H2O  (cytosol)
   Genes: Cgl2014

Sugar Metabolism
1. Maltooligosyltrehalose synthase (MOTS)
   Maltoheptaose -> motre  (cytosol)
2. Maltooligosyltrehalose trehalohydrolase (MOTH)
   H2O + motre -> Maltopentaose + Trehalose  (cytosol)

Oxidoreduction of electron transfer metabolites
1. NADH dehydrogenase (ubiquinone-8 & 3.5 protons) (NADH6), EC 1.6.5.3
   5.5 H+ [cytosol] + NADH [cytosol] + Ubiquinone-8 [cytosol] -> 4.5 H+ [extracellular space] + NAD+ [cytosol] + Ubiquinol-8 [cytosol]
2. Succinyl-coA reductase (NADPH) (SSCOARy), EC 1.2.1.76
   H+ + NADPH + Succinyl-CoA -> CoA + NADP+ + Succinic semialdehyde  (cytosol)

Glyoxylate Biosynthesis
1. PHCHGS
   H+ + H2O + 1p3h5c <-> 4hglusa  (cytosol)

Aromatic Compound degradation
1. Phenylphosphate synthase (PHEPS), EC 2.7.9.-
   ATP + phenol + H2O -> AMP + Phosphate + pphos + H+  (cytosol)
2. Phenylphosphate carboxylase (PHEPC), EC 6.4.1.-
   CO2 + H2O + pphos <-> 4hbz + H+ + Phosphate  (cytosol)

Phenylalanine metabolism
1. D Amino acid dehydrogenase  phe D (PHET)
   FAD + H2O + phe_D <-> FADH2 + Ammonium + Phenylpyruvate  (cytosol)
   Genes: Cgl3012

Cofactor biosynthesis: Vitamin B12
1. Precorrin-3B synthase (PRE3BS)
   H+ + NADH + O2 + pre3a <-> H2O + NAD+ + pre3b  (cytosol)
   Genes: Cgl1482

Amino Acid Metabolism
1. PUTA3, EC 1.2.1.88, 1.5.1.12
   L-Glutamate 5-semialdehyde + H2O + NAD+ -> NADH + 2 H+ + L-Glutamate  (cytosol)
   Genes: Cgl0099

Raffinose Metabolism
1. Raffinose hydrolyzing enzyme (RAFH), EC 3.2.1.26
   H2O + raffin -> D-Fructose + melib  (cytosol)
   Genes: Cgl1116 or Cgl2643

Pentose and glucuronate interconversions
1. Ribitol transport in via proton symporter (Rbtt2)
   H+ [extracellular space] + rbt [extracellular space] -> H+ [cytosol] + rbt [cytosol]
2. Ribitol dehydrogenase (RBTDG), EC 1.1.1.56
   NAD+ + rbt <-> H+ + NADH + rbl_D  (cytosol)

UREA CYCLE
1. Alanine Transaminase (RE2034C), EC 2.6.1.42
   2abut + 2-Oxoglutarate <-> 2-Oxobutanoate + L-Glutamate  (cytosol)
   Genes: Cgl2204

Amino acids and related molecules
1. 5_Deoxyribose-5- ylhomocysteinase (RHCYS), EC 4.4.1.21
   H2O + S-Ribosyl-L-homocysteine -> L-Homocysteine + D-Ribose  (cytosol)
2. Tryptophanase  L cysteine (TRPAS1), EC 4.4.1.1, 4.4.1.28, 4.4.1.8
   L-Cysteine + H2O -> Hydrogen sulfide + Ammonium + Pyruvate  (cytosol)
   Genes: Cgl2309

Vitamin B12 and protoheme metabolism
1. sirohydrochlorin cobaltochelatase (SCL)
   Co2+ + scl <-> cbshclin + H+  (cytosol)
   Genes: Cgl2813

Selenoamino acid metabolism
1. Selenate adenylyltransferase (SELADT), EC 2.7.7.4
   sel + ATP + H+ <-> adsel + Diphosphate  (cytosol)
   Genes: Cgl2814 or Cgl2815

Metabolism of other amino acids: Selenoamino acid metabolism
1. Selenomethionine-tRNA ligase (SEMETTL_c)
   ATP + selmeth + tRNA(Met) <-> AMP + Diphosphate + selmethtrna  (cytosol)
   Genes: Cgl0893

Cofactor Metabolism
1. 2-succinyl-6-hydroxy-2,4-cyclohexadiene-1-carboxylate synthase (SHCHCS)
   Isochorismate + Succinic semialdehyde -> 2shchc + Pyruvate  (cytosol)

SUCC transport
1. Succinate transport via ABC system (SUCCabc)
   ATP [cytosol] + H2O [cytosol] + Succinate [extracellular space] -> ADP [cytosol] + H+ [cytosol] + Phosphate [cytosol] + Succinate [cytosol]

Folate biosynthesis
1. 5,6,7,8-Tetrahydrofolate:NADP+ oxidoreductase (THFOR2), EC 1.5.1.3
   fol + 2 H+ + 2 NADPH -> 2 NADP+ + 5,6,7,8-Tetrahydrofolate  (cytosol)
   Genes: Cgl0843

Nucleotide sugars metabolism
1. UDPglucose 4-epimerase (UDG4EP)
   dTDPglucose <-> dtdpgal  (cytosol)

Transport, ABC system
1. Urea transport via ABC system (periplasm) (UREAabcpp)
   ATP [cytosol] + H2O [cytosol] + Urea [extracellular space] -> ADP [cytosol] + H+ [cytosol] + Phosphate [cytosol] + Urea [cytosol]